Glycine, serine, alanine, and threonine metabolism in Bifidobacterium bifidum NCIMB 41171
Subsystem of Bifidobacterium bifidum NCIMB 41171 (cgj-tang/MAMBO_MCMC_run), a genome-scale metabolic model of Bifidobacterium bifidum NCIMB 41171. It holds 4 reactions and 7 genes.
The model file names no subsystems; reactions are grouped by the subsystem or pathway that their identifiers have in BiGG, VMH, KEGG or MetaCyc, so a group may be only a fragment of its pathway.

- L-aspartate(1-) + ATP => 4-Phospho-L-aspartate + ADP in the cytosol. aspartate kinase, irreversible, encoded by (398513.5.peg.1325 [g84] and 398513.5.peg.1326 [g85]) or 398513.5.peg.707 [g86].
- L-homoserine + NAD+ <=> L-Aspartate 4-semialdehyde + H+ + NADH in the cytosol. homoserine dehydrogenase (NADH) (EC 1.1.1.3), encoded by 398513.5.peg.913 [g244].
- 3-Phospho-D-glycerate + NAD+ <=> 3-phosphonatooxypyruvate(3-) + H+ + NADH in the cytosol. 3-Phospho-D-glycerateNAD+ 2-oxidoreductase (EC 1.1.1.95), encoded by 398513.5.peg.1206 [g321] or 398513.5.peg.1713 [g322].
- L-threonine <=> acetaldehyde + Glycine in the cytosol. Threonine Aldolase (EC 4.1.2.5), encoded by 398513.5.peg.749 [g397].

Genes: 398513.5.peg.1325, 398513.5.peg.1326, 398513.5.peg.707, 398513.5.peg.913, 398513.5.peg.1206, 398513.5.peg.1713, 398513.5.peg.749